A KEGG organism pathway
Organism: Alteromonas stellipolaris R10SW13 (Prokaryotes > Bacteria > other Gammaproteobacteria > Alteromonas) (part 4 of 9)
Genes are placed on KEGG's reference pathway by orthology. The organism may not use every step.

Reaction sequence 54 (genes listed for only part of it):
(8) D-Erythrose 4-phosphate + Glycerone phosphate <=> Sedoheptulose 1,7-bisphosphate. Sedoheptulose 1,7-bisphosphate <=> Glycerone phosphate + D-Erythrose 4-phosphate (R01829, EC 4.1.2.13). Catalysed by fructose-bisphosphate aldolase, class I: AVL56_04045.
(9) From the product of step 7: D-Erythrose 4-phosphate + D-Fructose 6-phosphate <=> Sedoheptulose 7-phosphate + D-Glyceraldehyde 3-phosphate. Reaction R08575 (AVL56_15505), as in step 7 of reaction sequence 5.
(10) From the product of step 8: Sedoheptulose 1,7-bisphosphate <=> Sedoheptulose 7-phosphate. Reaction R01845. No gene is listed for this step.
(11) Sedoheptulose 7-phosphate + D-Glyceraldehyde 3-phosphate <=> D-Ribose 5-phosphate + D-Xylulose 5-phosphate. Reaction R01641 (AVL56_04030), as in step 6 of reaction sequence 5.
(12) D-Ribose 5-phosphate <=> D-Ribulose 5-phosphate. Reaction R01056 (AVL56_15100), as in step 5 of reaction sequence 5.
(13) From the product of step 11: D-Xylulose 5-phosphate <=> D-Ribulose 5-phosphate. Reaction R01529 (AVL56_01970), as in step 4 of reaction sequence 5.
(14) D-Ribulose 5-phosphate <=> D-Ribulose 1,5-bisphosphate. ATP + D-Ribulose 5-phosphate <=> ADP + D-Ribulose 1,5-bisphosphate (R01523, EC 2.7.1.19). Catalysed by phosphoribulokinase: AVL56_19090.

Reaction sequence 55 (genes listed for only part of it):
(1) UDP-N-acetyl-alpha-D-glucosamine <=> UDP-3-O-(3-hydroxytetradecanoyl)-N-acetylglucosamine. (3R)-3-Hydroxytetradecanoyl-[acyl-carrier protein] + UDP-N-acetyl-alpha-D-glucosamine <=> Acyl-carrier protein + UDP-3-O-(3-hydroxytetradecanoyl)-N-acetylglucosamine (R04567, EC 2.3.1.129). Catalysed by UDP-N-acetylglucosamine acyltransferase: AVL56_04895.
(2) UDP-3-O-(3-hydroxytetradecanoyl)-N-acetylglucosamine <=> UDP-3-O-(3-hydroxytetradecanoyl)-D-glucosamine. UDP-3-O-(3-hydroxytetradecanoyl)-N-acetylglucosamine + H2O <=> UDP-3-O-(3-hydroxytetradecanoyl)-D-glucosamine + Acetate (R04587, EC 3.5.1.108). Catalysed by UDP-3-O-[3-hydroxymyristoyl] N-acetylglucosamine deacetylase: lpxC (AVL56_15255).
(3) UDP-3-O-(3-hydroxytetradecanoyl)-D-glucosamine <=> UDP-2,3-bis(3-hydroxytetradecanoyl)glucosamine. UDP-3-O-(3-hydroxytetradecanoyl)-D-glucosamine + (3R)-3-Hydroxytetradecanoyl-[acyl-carrier protein] <=> UDP-2,3-bis(3-hydroxytetradecanoyl)glucosamine + Acyl-carrier protein (R04550, EC 2.3.1.191). Catalysed by UDP-3-O-[3-hydroxymyristoyl] glucosamine N-acyltransferase: AVL56_13270.
(4) UDP-2,3-bis(3-hydroxytetradecanoyl)glucosamine <=> Lipid X. UDP-2,3-bis(3-hydroxytetradecanoyl)glucosamine + H2O <=> UMP + Lipid X (R04549, EC 3.6.1.54). Catalysed by UDP-2,3-diacylglucosamine hydrolase: AVL56_12470.
(5) UDP-2,3-bis(3-hydroxytetradecanoyl)glucosamine + Lipid X <=> Lipid A disaccharide. UDP-2,3-bis(3-hydroxytetradecanoyl)glucosamine + Lipid X <=> UDP + Lipid A disaccharide (R04606, EC 2.4.1.182). Catalysed by lipid-A-disaccharide synthase: AVL56_04900.
(6) Lipid A disaccharide <=> 2,3,2'3'-Tetrakis(3-hydroxytetradecanoyl)-D-glucosaminyl-1,6-beta-D-glucosamine 1,4'-bisphosphate. ATP + Lipid A disaccharide <=> ADP + 2,3,2'3'-Tetrakis(3-hydroxytetradecanoyl)-D-glucosaminyl-1,6-beta-D-glucosamine 1,4'-bisphosphate (R04657, EC 2.7.1.130). Catalysed by tetraacyldisaccharide 4'-kinase: AVL56_10850.
(7) 2,3,2'3'-Tetrakis(3-hydroxytetradecanoyl)-D-glucosaminyl-1,6-beta-D-glucosamine 1,4'-bisphosphate <=> 3-Deoxy-D-manno-octulosonyl-lipid IV(A). 2,3,2'3'-Tetrakis(3-hydroxytetradecanoyl)-D-glucosaminyl-1,6-beta-D-glucosamine 1,4'-bisphosphate + CMP-3-deoxy-D-manno-octulosonate <=> 3-Deoxy-D-manno-octulosonyl-lipid IV(A) + CMP (R04658, EC 2.4.99.12). Catalysed by 3-deoxy-D-manno-octulosonic-acid transferase: AVL56_01770.
(8) 3-Deoxy-D-manno-octulosonyl-lipid IV(A) <=> KDO2-lipid IVA. 3-Deoxy-D-manno-octulosonyl-lipid IV(A) + CMP-3-deoxy-D-manno-octulosonate <=> KDO2-lipid IVA + CMP (R05074, EC 2.4.99.13). Catalysed by 3-deoxy-D-manno-octulosonic-acid transferase: AVL56_01770.
(9) KDO2-lipid IVA <=> Lauroyl-KDO2-lipid IV(A). Dodecanoyl-[acyl-carrier protein] + KDO2-lipid IVA <=> Lauroyl-KDO2-lipid IV(A) + Acyl-carrier protein (R05146, EC 2.3.1.241). Catalysed by Kdo2-lipid IVA lauroyltransferase/acyltransferase: AVL56_14065.
(10) Lauroyl-KDO2-lipid IV(A) <=> KDO2-lipid A. Reaction R05075. No gene is listed for this step.

Reaction sequence 56 (genes listed for only part of it):
(1) L-Aspartate <=> 4-Phospho-L-aspartate. Reaction R00480 (AVL56_03650, thrA), as in step 1 of reaction sequence 11.
(2) 4-Phospho-L-aspartate <=> L-Aspartate 4-semialdehyde. Reaction R02291 (AVL56_08535, AVL56_12585), as in step 2 of reaction sequence 11.
(3) L-Aspartate 4-semialdehyde <=> L-Homoserine. Reaction R01773 (thrA), as in step 3 of reaction sequence 24. Alternatively: Reaction R01775 (thrA), as in step 3 of reaction sequence 24.
(4) L-Homoserine <=> O-Succinyl-L-homoserine. Succinyl-CoA + L-Homoserine <=> CoA + O-Succinyl-L-homoserine (R01777, EC 2.3.1.46). Catalysed by homoserine O-acetyltransferase/O-succinyltransferase: AVL56_08095; homoserine O-succinyltransferase/O-acetyltransferase: AVL56_09985.
(5) O-Succinyl-L-homoserine <=> L-Cystathionine. Reaction R03260. No gene is listed for this step.
(6) From the product of step 3: L-Homoserine <=> O-Phospho-L-homoserine. Reaction R01771 (AVL56_15525), as in step 4 of reaction sequence 24.
(7) O-Phospho-L-homoserine <=> L-Cystathionine. Reaction R13363. No gene is listed for this step.
(8) L-Cystathionine <=> L-Homocysteine. L-Cystathionine + H2O <=> L-Homocysteine + Ammonia + Pyruvate (R01286, EC 4.4.1.13). Catalysed by cysteine-S-conjugate beta-lyase: AVL56_05475, AVL56_15965.
(9) L-Homocysteine <=> L-Methionine. 5-Methyltetrahydrofolate + L-Homocysteine <=> Tetrahydrofolate + L-Methionine (R00946, EC 2.1.1.13). Catalysed by 5-methyltetrahydrofolate--homocysteine methyltransferase: AVL56_09975. Alternatively: 5-Methyltetrahydropteroyltri-L-glutamate + L-Homocysteine <=> Tetrahydropteroyltri-L-glutamate + L-Methionine (R04405, EC 2.1.1.14). Catalysed by 5-methyltetrahydropteroyltriglutamate--homocysteine methyltransferase: AVL56_06270.

Reaction sequence 57 (genes listed for only part of it):
(1) Acetyl-CoA <=> Pyruvate. Reaction R01196 or R10866. No gene is listed for this step.
(2) Pyruvate <=> Phosphoenolpyruvate. ATP + Pyruvate + H2O <=> AMP + Phosphoenolpyruvate + Orthophosphate (R00199, EC 2.7.9.2). Catalysed by pyruvate, water dikinase: AVL56_06770.
(3) Phosphoenolpyruvate <=> Oxaloacetate. Orthophosphate + Oxaloacetate <=> H2O + Phosphoenolpyruvate + CO2 (R00345, EC 4.1.1.31). Catalysed by phosphoenolpyruvate carboxylase: AVL56_16955.
(4) Oxaloacetate <=> (S)-Malate. Reaction R00342 (AVL56_16965), as in step 10 of reaction sequence 4.
(5) (S)-Malate <=> Fumarate. Reaction R01082 (AVL56_05035, aspA), as in step 9 of reaction sequence 4.
(6) Fumarate <=> Succinate. Reaction R02164 (sdhA, sdhB, AVL56_10775, sdhD), as in step 8 of reaction sequence 4.
(7) Succinate <=> Succinyl-CoA. Reaction R00405 (AVL56_10740, sucC), as in step 7 of reaction sequence 4.
(8) Succinyl-CoA <=> 2-Oxoglutarate. Reaction R01197. No gene is listed for this step.
(9) 2-Oxoglutarate <=> Isocitrate. Reaction R00267 (AVL56_06580), as in step 3 of reaction sequence 4.
(10) Isocitrate <=> cis-Aconitate. Reaction R01900 (acnA, AVL56_03630, AVL56_03640), as in step 2 of reaction sequence 4.
(11) cis-Aconitate <=> Citrate. Reaction R01325 (acnA, AVL56_03630, AVL56_03640), as in step 2 of reaction sequence 4.
(12) Citrate <=> (3S)-Citryl-CoA. Reaction R01322. No gene is listed for this step.
(13) (3S)-Citryl-CoA <=> Oxaloacetate + Acetyl-CoA. Reaction R00354. No gene is listed for this step.

Reaction sequence 58 (genes listed for only part of it):
(1) D-Glyceraldehyde 3-phosphate + Pyruvate <=> 1-Deoxy-D-xylulose 5-phosphate. Pyruvate + D-Glyceraldehyde 3-phosphate <=> 1-Deoxy-D-xylulose 5-phosphate + CO2 (R05636, EC 2.2.1.7). Catalysed by 1-deoxy-D-xylulose-5-phosphate synthase: AVL56_13220.
(2) 1-Deoxy-D-xylulose 5-phosphate <=> 2-C-Methyl-D-erythritol 4-phosphate. 2-C-Methyl-D-erythritol 4-phosphate + NADP+ <=> 1-Deoxy-D-xylulose 5-phosphate + NADPH + H+ (R05688, EC 1.1.1.267). Catalysed by 1-deoxy-D-xylulose-5-phosphate reductoisomerase: AVL56_04870.
(3) 2-C-Methyl-D-erythritol 4-phosphate <=> 4-(Cytidine 5'-diphospho)-2-C-methyl-D-erythritol. 2-C-Methyl-D-erythritol 4-phosphate + CTP <=> 4-(Cytidine 5'-diphospho)-2-C-methyl-D-erythritol + Diphosphate (R05633, EC 2.7.7.60). Catalysed by 2-C-methyl-D-erythritol 4-phosphate cytidylyltransferase: AVL56_02800.
(4) 4-(Cytidine 5'-diphospho)-2-C-methyl-D-erythritol <=> 2-Phospho-4-(cytidine 5'-diphospho)-2-C-methyl-D-erythritol. 4-(Cytidine 5'-diphospho)-2-C-methyl-D-erythritol + ATP <=> 2-Phospho-4-(cytidine 5'-diphospho)-2-C-methyl-D-erythritol + ADP (R05634, EC 2.7.1.148). Catalysed by 4-diphosphocytidyl-2-C-methyl-D-erythritol kinase: AVL56_07865.
(5) 2-Phospho-4-(cytidine 5'-diphospho)-2-C-methyl-D-erythritol <=> 2-C-Methyl-D-erythritol 2,4-cyclodiphosphate. 2-Phospho-4-(cytidine 5'-diphospho)-2-C-methyl-D-erythritol <=> 2-C-Methyl-D-erythritol 2,4-cyclodiphosphate + CMP (R05637, EC 4.6.1.12). Catalysed by 2-C-methyl-D-erythritol 2,4-cyclodiphosphate synthase: ispF (AVL56_02795).
(6) 2-C-Methyl-D-erythritol 2,4-cyclodiphosphate <=> 1-Hydroxy-2-methyl-2-butenyl 4-diphosphate. 2-C-Methyl-D-erythritol 2,4-cyclodiphosphate + 2 Reduced ferredoxin <=> 1-Hydroxy-2-methyl-2-butenyl 4-diphosphate + H2O + 2 Oxidized ferredoxin (R08689, EC 1.17.7.1). Catalysed by (E)-4-hydroxy-3-methylbut-2-enyl-diphosphate synthase: AVL56_13670. Alternatively: 1-Hydroxy-2-methyl-2-butenyl 4-diphosphate + H2O + Oxidized flavodoxin <=> 2-C-Methyl-D-erythritol 2,4-cyclodiphosphate + Reduced flavodoxin (R10859, EC 1.17.7.3). Catalysed by (E)-4-hydroxy-3-methylbut-2-enyl-diphosphate synthase: AVL56_13670.
(7) 1-Hydroxy-2-methyl-2-butenyl 4-diphosphate <=> Isopentenyl diphosphate. 1-Hydroxy-2-methyl-2-butenyl 4-diphosphate + 2 Reduced ferredoxin + 2 H+ <=> Isopentenyl diphosphate + 2 Oxidized ferredoxin + H2O (R05884, EC 1.17.7.4). Catalysed by 4-hydroxy-3-methylbut-2-en-1-yl diphosphate reductase: ispH (AVL56_13450).
(8) Isopentenyl diphosphate <=> Dimethylallyl diphosphate. Reaction R01123. No gene is listed for this step.

Reaction sequence 59 (genes listed for only part of it):
(1) D-Ribulose 1,5-bisphosphate <=> 2-Phosphoglycolate + 3-Phospho-D-glycerate. Reaction R03140. No gene is listed for this step.
(2) 2-Phosphoglycolate <=> Glycolate. 2-Phosphoglycolate + H2O <=> Glycolate + Orthophosphate (R01334, EC 3.1.3.18). Catalysed by phosphoglycolate phosphatase: AVL56_06915.
(3) Glycolate + Oxygen <=> Glyoxylate + Hydrogen peroxide. Reaction R00475. No gene is listed for this step.
(4) Hydrogen peroxide => Oxygen. 2 Hydrogen peroxide <=> Oxygen + 2 H2O (R00009, EC 1.11.1.6). Catalysed by catalase: AVL56_12365, AVL56_17125.
(5) From the product of step 3: Glyoxylate + L-Glutamate <=> 2-Oxoglutarate + Glycine. Glycine + 2-Oxoglutarate <=> Glyoxylate + L-Glutamate (R00372, EC 2.6.1.44). Catalysed by alanine-glyoxylate transaminase / serine-glyoxylate transaminase / serine-pyruvate transaminase: AVL56_05085.
* Alternative to step 5: Glyoxylate <=> Glycine. L-Alanine + Glyoxylate <=> Pyruvate + Glycine (R00369, EC 2.6.1.44). Catalysed by alanine-glyoxylate transaminase / serine-glyoxylate transaminase / serine-pyruvate transaminase: AVL56_05085.
(6) Glycine <=> L-Serine. 5,10-Methylenetetrahydrofolate + Glycine + H2O <=> Tetrahydrofolate + L-Serine (R00945, EC 2.1.2.1). Catalysed by glycine hydroxymethyltransferase: glyA (AVL56_00515), glyA (AVL56_13265).
(7) L-Serine + Glyoxylate <=> Hydroxypyruvate + Glycine (R00588, EC 2.6.1.45). Catalysed by alanine-glyoxylate transaminase / serine-glyoxylate transaminase / serine-pyruvate transaminase: AVL56_05085.
(8) Hydroxypyruvate <=> D-Glycerate. D-Glycerate + NAD+ <=> Hydroxypyruvate + NADH + H+ (R01388, EC 1.1.1.29). Catalysed by glycerate dehydrogenase: AVL56_19615.
(9) D-Glycerate <=> 3-Phospho-D-glycerate. ATP + D-Glycerate <=> ADP + 3-Phospho-D-glycerate (R01514, EC 2.7.1.31). Catalysed by D-glycerate 3-kinase: AVL56_05955.
(10) From the product of step 7: Glycine <=> Ammonia. Reaction R01221 (AVL56_14985, AVL56_15165, gcvT, AVL56_14990), as in step 4 of reaction sequence 36.

Reaction sequence 60 (genes listed for only part of it):
(1) Malonyl-[acyl-carrier protein] <=> Malonyl-[acp] methyl ester. S-Adenosyl-L-methionine + Malonyl-[acyl-carrier protein] <=> S-Adenosyl-L-homocysteine + Malonyl-[acp] methyl ester (R09543, EC 2.1.1.197). Catalysed by malonyl-CoA O-methyltransferase: AVL56_08385.
(2) Malonyl-[acp] methyl ester <=> 3-Ketoglutaryl-[acp] methyl ester. Malonyl-[acp] methyl ester + Malonyl-[acyl-carrier protein] <=> 3-Ketoglutaryl-[acp] methyl ester + CO2 + Acyl-carrier protein (R10115, EC 2.3.1.179, 2.3.1.41). Catalysed by 3-oxoacyl-[acyl-carrier-protein] synthase I: AVL56_12605; 3-oxoacyl-[acyl-carrier-protein] synthase II: AVL56_06870.
(3) 3-Ketoglutaryl-[acp] methyl ester <=> 3-Hydroxyglutaryl-[acp] methyl ester. 3-Ketoglutaryl-[acp] methyl ester + NADPH + H+ <=> 3-Hydroxyglutaryl-[acp] methyl ester + NADP+ (R10116, EC 1.1.1.100). Catalysed by 3-oxoacyl-[acyl-carrier protein] reductase: AVL56_06730, fabG, AVL56_10185, AVL56_14250, AVL56_16335.
(4) 3-Hydroxyglutaryl-[acp] methyl ester <=> Enoylglutaryl-[acp] methyl ester. 3-Hydroxyglutaryl-[acp] methyl ester <=> Enoylglutaryl-[acp] methyl ester + H2O (R10117, EC 4.2.1.59). Catalysed by 3-hydroxyacyl-[acyl-carrier-protein] dehydratase: AVL56_04890.
(5) Enoylglutaryl-[acp] methyl ester <=> Glutaryl-[acp] methyl ester. Reaction R10118. No gene is listed for this step.
(6) Glutaryl-[acp] methyl ester <=> 3-Ketopimeloyl-[acp] methyl ester. Glutaryl-[acp] methyl ester + Malonyl-[acyl-carrier protein] <=> 3-Ketopimeloyl-[acp] methyl ester + CO2 + Acyl-carrier protein (R10119, EC 2.3.1.179, 2.3.1.41). Catalysed by 3-oxoacyl-[acyl-carrier-protein] synthase I: AVL56_12605; 3-oxoacyl-[acyl-carrier-protein] synthase II: AVL56_06870.
(7) 3-Ketopimeloyl-[acp] methyl ester <=> 3-Hydroxypimeloyl-[acp] methyl ester. 3-Ketopimeloyl-[acp] methyl ester + NADPH + H+ <=> 3-Hydroxypimeloyl-[acp] methyl ester + NADP+ (R10120, EC 1.1.1.100). Catalysed by 3-oxoacyl-[acyl-carrier protein] reductase: AVL56_06730, fabG, AVL56_10185, AVL56_14250, AVL56_16335.
(8) 3-Hydroxypimeloyl-[acp] methyl ester <=> Enoylpimeloyl-[acp] methyl ester. 3-Hydroxypimeloyl-[acp] methyl ester <=> Enoylpimeloyl-[acp] methyl ester + H2O (R10121, EC 4.2.1.59). Catalysed by 3-hydroxyacyl-[acyl-carrier-protein] dehydratase: AVL56_04890.
(9) Enoylpimeloyl-[acp] methyl ester <=> Pimeloyl-[acyl-carrier protein] methyl ester. Reaction R10122. No gene is listed for this step.
(10) Pimeloyl-[acyl-carrier protein] methyl ester <=> Pimeloyl-[acyl-carrier protein]. Pimeloyl-[acyl-carrier protein] methyl ester + H2O <=> Pimeloyl-[acyl-carrier protein] + Methanol (R09725, EC 3.1.1.85). Catalysed by pimeloyl-[acyl-carrier protein] methyl ester esterase: AVL56_19325.

Reaction sequence 61 (genes listed for only part of it):
(1) Sulfur-carrier protein <=> Adenylyl-[sulfur-carrier protein]. Sulfur-carrier protein + ATP <=> Adenylyl-[sulfur-carrier protein] + Diphosphate (R07459, EC 2.7.7.73). Catalysed by sulfur carrier protein ThiS adenylyltransferase: AVL56_00705.
(2) Adenylyl-[sulfur-carrier protein] <=> Thiocarboxy-[sulfur-carrier protein]. Reaction R07461. No gene is listed for this step.
(3) New starting compound: L-Tyrosine <=> Iminoglycine. L-Tyrosine + S-Adenosyl-L-methionine + Reduced acceptor <=> Iminoglycine + 4-Cresol + 5'-Deoxyadenosine + L-Methionine + Acceptor (R10246, EC 4.1.99.19). Catalysed by 2-iminoacetate synthase: thiH (AVL56_00690).
(4) 1-Deoxy-D-xylulose 5-phosphate + Iminoglycine + Thiocarboxy-[sulfur-carrier protein] <=> 2-[(2R,5Z)-2-Carboxy-4-methylthiazol-5(2H)-ylidene]ethyl phosphate. 1-Deoxy-D-xylulose 5-phosphate + Iminoglycine + Thiocarboxy-[sulfur-carrier protein] <=> 2-[(2R,5Z)-2-Carboxy-4-methylthiazol-5(2H)-ylidene]ethyl phosphate + Sulfur-carrier protein + 2 H2O (R10247, EC 2.8.1.10). Catalysed by thiazole synthase: AVL56_00695.
(5) 2-[(2R,5Z)-2-Carboxy-4-methylthiazol-5(2H)-ylidene]ethyl phosphate <=> 2-(2-Carboxy-4-methylthiazol-5-yl)ethyl phosphate. Reaction R09977. No gene is listed for this step.
(6) New starting compound: Aminoimidazole ribotide <=> 4-Amino-2-methyl-5-(phosphooxymethyl)pyrimidine. Aminoimidazole ribotide + S-Adenosyl-L-methionine <=> 4-Amino-2-methyl-5-(phosphooxymethyl)pyrimidine + 5'-Deoxyadenosine + L-Methionine + Formate + CO (R03472, EC 4.1.99.17). Catalysed by phosphomethylpyrimidine synthase: AVL56_00715.
(7) 4-Amino-2-methyl-5-(phosphooxymethyl)pyrimidine <=> 4-Amino-5-hydroxymethyl-2-methylpyrimidine diphosphate. ATP + 4-Amino-2-methyl-5-(phosphooxymethyl)pyrimidine <=> ADP + 4-Amino-5-hydroxymethyl-2-methylpyrimidine diphosphate (R04509, EC 2.7.4.7). Catalysed by hydroxymethylpyrimidine kinase / phosphomethylpyrimidine kinase / thiamine-phosphate diphosphorylase: AVL56_00710.
(8) 4-Amino-5-hydroxymethyl-2-methylpyrimidine diphosphate + 2-(2-Carboxy-4-methylthiazol-5-yl)ethyl phosphate <=> Thiamin monophosphate. 4-Amino-5-hydroxymethyl-2-methylpyrimidine diphosphate + 2-(2-Carboxy-4-methylthiazol-5-yl)ethyl phosphate <=> Thiamin monophosphate + Diphosphate + CO2 (R10712, EC 2.5.1.3). Catalysed by hydroxymethylpyrimidine kinase / phosphomethylpyrimidine kinase / thiamine-phosphate diphosphorylase: AVL56_00710.
(9) Thiamin monophosphate <=> Thiamin diphosphate. ATP + Thiamin monophosphate <=> ADP + Thiamin diphosphate (R00617, EC 2.7.4.16). Catalysed by thiamine-monophosphate kinase: AVL56_13230.

Reaction sequence 62:
(1) Betaine <=> N,N-Dimethylglycine. Betaine + NADH + H+ + Oxygen <=> N,N-Dimethylglycine + NAD+ + Formaldehyde + H2O (R13016, EC 1.14.13.251). Catalysed by glycine betaine monooxygenase A: AVL56_00500; glycine betaine monooxygenase B: AVL56_00510.
(2) N,N-Dimethylglycine <=> Sarcosine. N,N-Dimethylglycine + 2 Oxidized ferredoxin + H2O <=> Sarcosine + Formaldehyde + 2 Reduced ferredoxin + 2 H+ (R13028, EC 1.5.7.3). Catalysed by N,N-dimethylglycine/sarcosine dehydrogenase: AVL56_00480; N,N-dimethylglycine/sarcosine catabolism electron transfer flavoprotein subunit beta: AVL56_00465.
(3) Sarcosine <=> Glycine. Sarcosine + H2O + Oxygen <=> Glycine + Formaldehyde + Hydrogen peroxide (R00610, EC 1.5.3.1). Catalysed by sarcosine oxidase, subunit alpha: AVL56_00530; sarcosine oxidase, subunit beta: AVL56_00520; sarcosine oxidase, subunit delta: AVL56_00525; sarcosine oxidase, subunit gamma: AVL56_00535. Alternatively: Sarcosine + Tetrahydrofolate + Oxygen <=> Glycine + 5,10-Methylenetetrahydrofolate + Hydrogen peroxide (R12967, EC 1.5.3.24). Catalysed by sarcosine oxidase, subunit alpha: AVL56_00530; sarcosine oxidase, subunit beta: AVL56_00520; sarcosine oxidase, subunit delta: AVL56_00525; sarcosine oxidase, subunit gamma: AVL56_00535. Alternatively: Sarcosine + 2 Oxidized ferredoxin + H2O <=> Glycine + Formaldehyde + 2 Reduced ferredoxin + 2 H+ (R13029, EC 1.5.7.3). Catalysed by N,N-dimethylglycine/sarcosine dehydrogenase: AVL56_00480; N,N-dimethylglycine/sarcosine catabolism electron transfer flavoprotein subunit beta: AVL56_00465.
(4) Glycine <=> L-Serine. Reaction R00945 (glyA), as in step 6 of reaction sequence 59.
(5) L-Serine <=> Pyruvate. L-Serine <=> Pyruvate + Ammonia (R00220, EC 4.3.1.17, 4.3.1.19). Catalysed by L-serine dehydratase: AVL56_00555, AVL56_05020; threonine dehydratase: AVL56_16835, AVL56_19540.

Reaction sequence 63 (genes listed for only part of it):
(1) GTP <=> Formamidopyrimidine nucleoside triphosphate. Reaction R00428 (folE), as in step 1 of reaction sequence 3.
(2) Formamidopyrimidine nucleoside triphosphate <=> 2,5-Diaminopyrimidine nucleoside triphosphate. Reaction R05046 (folE), as in step 2 of reaction sequence 3.
(3) 2,5-Diaminopyrimidine nucleoside triphosphate <=> 2,5-Diamino-6-(5'-triphosphoryl-3',4'-trihydroxy-2'-oxopentyl)-amino-4-oxopyrimidine. Reaction R05048 (folE), as in step 3 of reaction sequence 3.
(4) 2,5-Diamino-6-(5'-triphosphoryl-3',4'-trihydroxy-2'-oxopentyl)-amino-4-oxopyrimidine <=> 7,8-Dihydroneopterin 3'-triphosphate. Reaction R04639 (folE), as in step 4 of reaction sequence 3.
(5) 7,8-Dihydroneopterin 3'-triphosphate <=> 6-Carboxy-5,6,7,8-tetrahydropterin. Reaction R09959. No gene is listed for this step.
(6) 6-Carboxy-5,6,7,8-tetrahydropterin <=> 7-Carboxy-7-carbaguanine. 6-Carboxy-5,6,7,8-tetrahydropterin <=> 7-Carboxy-7-carbaguanine + Ammonia (R10002, EC 4.3.99.3). Catalysed by 7-carboxy-7-deazaguanine synthase: AVL56_09315.
(7) 7-Carboxy-7-carbaguanine <=> 7-Cyano-7-carbaguanine. 2 ATP + Ammonia + 7-Carboxy-7-carbaguanine <=> 2 AMP + 2 Diphosphate + 7-Cyano-7-carbaguanine (R09978, EC 6.3.4.20). Catalysed by 7-cyano-7-deazaguanine synthase: AVL56_09320.
(8) 7-Cyano-7-carbaguanine <=> 7-Aminomethyl-7-carbaguanine. 7-Aminomethyl-7-carbaguanine + 2 NADP+ <=> 7-Cyano-7-carbaguanine + 2 NADPH + 2 H+ (R07605, EC 1.7.1.13). Catalysed by 7-cyano-7-deazaguanine reductase: queF (AVL56_04745).

Reaction sequence 64:
(1) L-Glutamine <=> Carbamoyl phosphate. 2 ATP + L-Glutamine + HCO3- + H2O <=> 2 ADP + Orthophosphate + L-Glutamate + Carbamoyl phosphate (R00575, EC 6.3.5.5). Catalysed by carbamoyl-phosphate synthase large subunit: carB (AVL56_08025); carbamoyl-phosphate synthase small subunit: AVL56_08030.
(2) Carbamoyl phosphate <=> N-Carbamoyl-L-aspartate. Carbamoyl phosphate + L-Aspartate <=> Orthophosphate + N-Carbamoyl-L-aspartate (R01397, EC 2.1.3.2). Catalysed by aspartate carbamoyltransferase catalytic subunit: AVL56_01890.
(3) N-Carbamoyl-L-aspartate <=> (S)-Dihydroorotate. (S)-Dihydroorotate + H2O <=> N-Carbamoyl-L-aspartate (R01993, EC 3.5.2.3). Catalysed by dihydroorotase: AVL56_18040.
(4) (S)-Dihydroorotate <=> Orotate. (S)-Dihydroorotate + Quinone <=> Orotate + Hydroquinone (R01868, EC 1.3.5.2). Catalysed by dihydroorotate dehydrogenase: AVL56_05160.
(5) Orotate + 5-Phospho-alpha-D-ribose 1-diphosphate <=> Orotidine 5'-phosphate. Orotidine 5'-phosphate + Diphosphate <=> Orotate + 5-Phospho-alpha-D-ribose 1-diphosphate (R01870, EC 2.4.2.10). Catalysed by orotate phosphoribosyltransferase: pyrE (AVL56_19700).
(6) Orotidine 5'-phosphate <=> UMP. Orotidine 5'-phosphate <=> UMP + CO2 (R00965, EC 4.1.1.23). Catalysed by orotidine-5'-phosphate decarboxylase: AVL56_05605.

Reaction sequence 65:
(1) 3-Dehydroshikimate <=> 3,4-Dihydroxybenzoate. 3-Dehydroshikimate <=> 3,4-Dihydroxybenzoate + H2O (R01627, EC 4.2.1.118). Catalysed by 3-dehydroshikimate dehydratase: AVL56_16125.
(2) 3,4-Dihydroxybenzoate <=> (3,4-Dihydroxybenzoyl)adenylate. ATP + 3,4-Dihydroxybenzoate <=> Diphosphate + (3,4-Dihydroxybenzoyl)adenylate (R12576, EC 6.2.1.62). Catalysed by 3,4-dihydroxybenzoate---[aryl-carrier protein] ligase: AVL56_16115.
(3) (3,4-Dihydroxybenzoyl)adenylate <=> 3,4-Dihydroxybenzoyl-[aryl-carrier protein]. (3,4-Dihydroxybenzoyl)adenylate + Aryl-carrier protein <=> AMP + 3,4-Dihydroxybenzoyl-[aryl-carrier protein] (R12577, EC 6.2.1.62). Catalysed by 3,4-dihydroxybenzoate---[aryl-carrier protein] ligase: AVL56_16115.
(4) New starting compound: Spermidine + Citrate <=> N-Citryl-spermidine. Spermidine + Citrate + ATP <=> N-Citryl-spermidine + AMP + Diphosphate (R12596, EC 6.3.2.-). Catalysed by spermidine-citrate ligase: AVL56_16105.
(5) N-Citryl-spermidine <=> N8,N'8-Citryl-bis(spermidine). N-Citryl-spermidine + Spermidine + ATP <=> N8,N'8-Citryl-bis(spermidine) + AMP + Diphosphate (R12598, EC 6.3.2.-). Catalysed by 3,4-dihydroxybenzoyl-citryl-spermidine/N-citryl-spermidine--spermidine ligase: AVL56_16110.
(6) N8,N'8-Citryl-bis(spermidine) <=> N1-(3,4-Dihydroxybenzoyl)-N8,N'8-citryl-bis(spermidine). N8,N'8-Citryl-bis(spermidine) + 3,4-Dihydroxybenzoyl-[aryl-carrier protein] <=> N1-(3,4-Dihydroxybenzoyl)-N8,N'8-citryl-bis(spermidine) + Aryl-carrier protein (R12600). Catalysed by petrobactin synthase: AVL56_16120.
(7) From the product of step 4: N-Citryl-spermidine + 3,4-Dihydroxybenzoyl-[aryl-carrier protein] <=> N1-(3,4-Dihydroxybenzoyl)-N8-citryl spermidine. N-Citryl-spermidine + 3,4-Dihydroxybenzoyl-[aryl-carrier protein] <=> N1-(3,4-Dihydroxybenzoyl)-N8-citryl spermidine + Aryl-carrier protein (R12597). Catalysed by petrobactin synthase: AVL56_16120.
(8) N1-(3,4-Dihydroxybenzoyl)-N8-citryl spermidine <=> N1-(3,4-Dihydroxybenzoyl)-N8,N'8-citryl-bis(spermidine). N1-(3,4-Dihydroxybenzoyl)-N8-citryl spermidine + Spermidine + ATP <=> N1-(3,4-Dihydroxybenzoyl)-N8,N'8-citryl-bis(spermidine) + AMP + Diphosphate (R12599, EC 6.3.2.-). Catalysed by 3,4-dihydroxybenzoyl-citryl-spermidine/N-citryl-spermidine--spermidine ligase: AVL56_16110.
(9) N1-(3,4-Dihydroxybenzoyl)-N8,N'8-citryl-bis(spermidine) <=> Petrobactin. N1-(3,4-Dihydroxybenzoyl)-N8,N'8-citryl-bis(spermidine) + 3,4-Dihydroxybenzoyl-[aryl-carrier protein] <=> Petrobactin + Aryl-carrier protein (R12601). Catalysed by petrobactin synthase: AVL56_16120.

Reaction sequence 66:
(1) L-Tyrosine <=> 3-(4-Hydroxyphenyl)pyruvate. L-Tyrosine + 2-Oxoglutarate <=> 3-(4-Hydroxyphenyl)pyruvate + L-Glutamate (R00734, EC 2.6.1.1, 2.6.1.9). Catalysed by aspartate aminotransferase: AVL56_06050; histidinol-phosphate aminotransferase: AVL56_11730, AVL56_12900, AVL56_16505.
(2) 3-(4-Hydroxyphenyl)pyruvate <=> Homogentisate. 3-(4-Hydroxyphenyl)pyruvate + Oxygen <=> Homogentisate + CO2 (R02521, EC 1.13.11.27). Catalysed by 4-hydroxyphenylpyruvate dioxygenase: AVL56_07695.
(3) Homogentisate <=> 4-Maleylacetoacetate. Homogentisate + Oxygen <=> 4-Maleylacetoacetate (R02519, EC 1.13.11.5). Catalysed by homogentisate 1,2-dioxygenase: AVL56_07690.
(4) 4-Maleylacetoacetate <=> 4-Fumarylacetoacetate (R03181, EC 5.2.1.2). Catalysed by maleylacetoacetate isomerase: AVL56_09815.
(5) 4-Fumarylacetoacetate <=> Acetoacetate + Fumarate. Acetoacetate + Fumarate <=> 4-Fumarylacetoacetate + H2O (R01364, EC 3.7.1.2). Catalysed by fumarylacetoacetate (FAA) hydrolase: AVL56_08820, AVL56_09820.

Reaction sequence 67:
(1) L-Valine <=> 3-Methyl-2-oxobutanoic acid. Reaction R01214 (AVL56_19550), as in step 5 of reaction sequence 6.
(2) 3-Methyl-2-oxobutanoic acid <=> 2-Dehydropantoate. 5,10-Methylenetetrahydrofolate + 3-Methyl-2-oxobutanoic acid + H2O <=> Tetrahydrofolate + 2-Dehydropantoate (R01226, EC 2.1.2.11). Catalysed by 3-methyl-2-oxobutanoate hydroxymethyltransferase: panB (AVL56_17800).
(3) 2-Dehydropantoate <=> (R)-Pantoate. (R)-Pantoate + NADP+ <=> 2-Dehydropantoate + NADPH + H+ (R02472, EC 1.1.1.169). Catalysed by 2-dehydropantoate 2-reductase: AVL56_08555, AVL56_09605.
(4) New starting compound: L-Aspartate <=> beta-Alanine. L-Aspartate <=> beta-Alanine + CO2 (R00489, EC 4.1.1.15). Catalysed by glutamate decarboxylase: AVL56_17810.
(5) (R)-Pantoate + beta-Alanine <=> Pantothenate. ATP + (R)-Pantoate + beta-Alanine <=> AMP + Diphosphate + Pantothenate (R02473, EC 6.3.2.1). Catalysed by pantoate--beta-alanine ligase: AVL56_17805.

Reaction sequence 68 (genes listed for only part of it):
(1) 5-Amino-6-(1-D-ribitylamino)uracil <=> 5-Amino-5-(4-hydroxybenzyl)-6-(D-ribitylimino)-5,6-dihydrouracil. 5-Amino-6-(1-D-ribitylamino)uracil + L-Tyrosine + S-Adenosyl-L-methionine <=> 5-Amino-5-(4-hydroxybenzyl)-6-(D-ribitylimino)-5,6-dihydrouracil + Iminoglycine + L-Methionine + 5'-Deoxyadenosine (R12161, EC 2.5.1.147). Catalysed by FO synthase: AVL56_00750, AVL56_00755.
(2) 5-Amino-5-(4-hydroxybenzyl)-6-(D-ribitylimino)-5,6-dihydrouracil <=> 7,8-Didemethyl-8-hydroxy-5-deazariboflavin. 5-Amino-5-(4-hydroxybenzyl)-6-(D-ribitylimino)-5,6-dihydrouracil + S-Adenosyl-L-methionine <=> 7,8-Didemethyl-8-hydroxy-5-deazariboflavin + Ammonia + L-Methionine + 5'-Deoxyadenosine (R12162, EC 4.3.1.32). Catalysed by FO synthase: AVL56_00750, AVL56_00755.
(3) New starting compound: (2S)-2-Phospholactate <=> (2S)-Lactyl-2-diphospho-5'-guanosine. Reaction R09397. No gene is listed for this step.
(4) (2S)-Lactyl-2-diphospho-5'-guanosine + 7,8-Didemethyl-8-hydroxy-5-deazariboflavin <=> Coenzyme F420-0. 7,8-Didemethyl-8-hydroxy-5-deazariboflavin + (2S)-Lactyl-2-diphospho-5'-guanosine <=> Coenzyme F420-0 + GMP (R09398, EC 2.7.8.28). Catalysed by LPPG:FO 2-phospho-L-lactate transferase: AVL56_00745.
(5) Coenzyme F420-0 <=> Coenzyme F420-1. Coenzyme F420-0 + GTP + L-Glutamate <=> Coenzyme F420-1 + GDP + Orthophosphate (R09399, EC 6.3.2.31). Catalysed by coenzyme F420-0:L-glutamate ligase / coenzyme F420-1:gamma-L-glutamate ligase: AVL56_00735.
(6) Coenzyme F420-1 <=> Coenzyme F420. Coenzyme F420-1 + GTP + L-Glutamate <=> Coenzyme F420 + GDP + Orthophosphate (R09400, EC 6.3.2.34). Catalysed by coenzyme F420-0:L-glutamate ligase / coenzyme F420-1:gamma-L-glutamate ligase: AVL56_00735.

Reaction sequence 69 (genes listed for only part of it):
(1) UDP <=> dUDP. Reaction R02018 (AVL56_05660, AVL56_05665), as in step 7 of reaction sequence 15.
(2) dUDP <=> dUTP. Reaction R02331 (AVL56_13690), as in step 8 of reaction sequence 15.
(3) dUTP <=> dUMP. Reaction R02100. No gene is listed for this step.
(4) dUMP <=> dTMP. dUMP + 5,10-Methylenetetrahydrofolate <=> Dihydrofolate + dTMP (R02101, EC 2.1.1.45). Catalysed by thymidylate synthase: AVL56_02890.
(5) dTMP <=> dTDP. ATP + dTMP <=> ADP + dTDP (R02094, EC 2.7.4.9). Catalysed by dTMP kinase: AVL56_06855.
(6) dTDP <=> dTTP. ATP + dTDP <=> ADP + dTTP (R02093, EC 2.7.4.6). Catalysed by nucleoside-diphosphate kinase: AVL56_13690.

Reaction sequence 70:
(1) L-Glutamate <=> N-Acetyl-L-glutamate. Acetyl-CoA + L-Glutamate <=> CoA + N-Acetyl-L-glutamate (R00259, EC 2.3.1.1). Catalysed by amino-acid N-acetyltransferase: AVL56_02085.
(2) N-Acetyl-L-glutamate <=> N-Acetyl-L-glutamate 5-phosphate. ATP + N-Acetyl-L-glutamate <=> ADP + N-Acetyl-L-glutamate 5-phosphate (R02649, EC 2.7.2.8). Catalysed by acetylglutamate kinase: AVL56_02105.
(3) N-Acetyl-L-glutamate 5-phosphate <=> N-Acetyl-L-glutamate 5-semialdehyde. N-Acetyl-L-glutamate 5-semialdehyde + Orthophosphate + NADP+ <=> N-Acetyl-L-glutamate 5-phosphate + NADPH + H+ (R03443, EC 1.2.1.38). Catalysed by N-acetyl-gamma-glutamyl-phosphate reductase: AVL56_02110.
(4) N-Acetyl-L-glutamate 5-semialdehyde <=> N-Acetylornithine. N-Acetylornithine + 2-Oxoglutarate <=> N-Acetyl-L-glutamate 5-semialdehyde + L-Glutamate (R02283, EC 2.6.1.11). Catalysed by acetylornithine/N-succinyldiaminopimelate aminotransferase: AVL56_01950.

The pathway described above: Metabolic pathways - Alteromonas stellipolaris R10SW13
KEGG pathway aaw01100
